One subsystem of SRR9206456.asm1 (Gibbons-Lab/2021_microbiome_course_data), a genome-scale metabolic model of an organism or community that the file does not name: 3 reactions and 1 gene.
The model file names no subsystems; reactions are grouped by the subsystem or pathway that their identifiers have in BiGG, VMH, KEGG or MetaCyc, so a group may be only a fragment of its pathway.

1. Cysteine racemase
   L-Cysteine ⇌ D-Cysteine  (cytosol)
   Genes: k141_89_40

2. Methionine racemase
   L-Methionine ⇌ D-Methionine  (cytosol)
   Genes: k141_89_40

3. D Amino acid dehydrogenase  D met
   FAD + H2O + D-Methionine → 2-keto-4-methylthiobutyrate + FADH2 + Ammonium  (cytosol)

Subsystem: Alternate Carbon and Nitrogen source, D Amino acids Metabolism